C_scindens_ATCC35704 (cumbof/muODE): iso-bile acids biosynthesis I
Organism: an organism or community that the file does not name
4 reactions and 2 genes.

1. 3alpha-Hydroxy-5beta-cholanate:NAD+ oxidoreductase (rxn02890_c0), EC 1.1.1.52
   NAD + Lithocholate <-> H+ + NADH + 3-Oxo-5beta-cholanate  (cytosol)
   Genes: CP036170_1_1384 or CP036170_1_2409
   KEGG R04139; MetaNetX MNXR108682

2. 3,7,12-trioxo-5beta-cholanate dehydrogenase (rxn21854_c0), EC 1.1.1.52
   NAD + Cholate <-> H+ + NADH + (5beta,7alpha,12alpha)-7,12-dihydroxy-3-oxocholan-24-oate  (cytosol)
   Genes: CP036170_1_1384 or CP036170_1_2409

3. 3alpha-hydroxycholanate dehydrogenase (NAD+) utilizing DCA (rxn45097_c0), EC 1.1.1.52
   NAD + Deoxycholate <-> H+ + NADH + (5beta,12alpha)-12-hydroxy-3-oxocholan-24-oate  (cytosol)
   Genes: CP036170_1_1384 or CP036170_1_2409

4. 3-alpha hydroxysteroid dehydrogenase, NAD+ dependent (rxn90075_c0), EC 1.1.1.52
   NAD [cytosol] + Cholate [extracellular space] <-> H+ [cytosol] + NADH [cytosol] + (5beta,7alpha,12alpha)-7,12-dihydroxy-3-oxocholan-24-oate [extracellular space]
   Genes: CP036170_1_1384 or CP036170_1_2409

Genes: CP036170_1_1384, CP036170_1_2409